# Biosynthesis of secondary metabolites - Thermus thermophilus HB27 (part 2 of 2)
KEGG pathway tth01110
Organism: Thermus thermophilus HB27 (Prokaryotes > Bacteria > Deinococcota > Thermus)
Projected from a reference pathway through KEGG orthologs, so not all of it need apply to this organism.

Further reactions:
  trans,trans-Farnesyl diphosphate <=> all-trans-Octaprenyl diphosphate. trans,trans-Farnesyl diphosphate + 5 Isopentenyl diphosphate <=> all-trans-Octaprenyl diphosphate + 5 Diphosphate (R09248, EC 2.5.1.90). Catalysed by octaprenyl-diphosphate synthase: TT_C1291.
  Acyl-carrier protein + Malonyl-CoA <=> Malonyl-[acyl-carrier protein]. Malonyl-CoA + Acyl-carrier protein <=> CoA + Malonyl-[acyl-carrier protein] (R01626, EC 2.3.1.39). Catalysed by [acyl-carrier-protein] S-malonyltransferase: TT_C0048.
  Acetyl-CoA <=> Malonyl-CoA. ATP + Acetyl-CoA + HCO3- <=> ADP + Orthophosphate + Malonyl-CoA (R00742, EC 6.4.1.2). Catalysed by acetyl-CoA carboxylase, biotin carboxylase subunit: TT_C0758; acetyl-CoA carboxylase carboxyl transferase subunit alpha: TT_C1408; acetyl-CoA carboxylase carboxyl transferase subunit beta: TT_C1409; acetyl-CoA carboxylase biotin carboxyl carrier protein: TT_C0759.
  Acetate <=> Acetyl-CoA. ATP + Acetate + CoA <=> AMP + Diphosphate + Acetyl-CoA (R00235, EC 6.2.1.1). Catalysed by acetyl-CoA synthetase: TT_C0884, TT_C0885, TT_C0886, TT_C0919.
  Propanoyl-CoA + Acetyl-CoA <=> 2-Methylacetoacetyl-CoA. Propanoyl-CoA + Acetyl-CoA <=> CoA + 2-Methylacetoacetyl-CoA (R00927, EC 2.3.1.16). Catalysed by acetyl-CoA acyltransferase: TT_C0330, TT_C0535.
  cis-beta-D-Glucosyl-2-hydroxycinnamate <=> cis-2-Hydroxycinnamate. cis-beta-D-Glucosyl-2-hydroxycinnamate + H2O <=> cis-2-Hydroxycinnamate + D-Glucose (R04998, EC 3.2.1.21). Catalysed by beta-glucosidase: TT_P0042.
  Malonyl-CoA <=> Dodecanoyl-[acyl-carrier protein]. Malonyl-CoA + Acetyl-CoA <=> Dodecanoyl-[acyl-carrier protein] (R11671). Catalysed by 3-oxoacyl-[acyl-carrier protein] reductase: TT_C0047, TT_C0092, TT_C0394; enoyl-[acyl-carrier protein] reductase I: fabL (TT_C1678); [acyl-carrier-protein] S-malonyltransferase: TT_C0048.
  L-Aspartate <=> Oxaloacetate. L-Aspartate + 2-Oxoglutarate <=> Oxaloacetate + L-Glutamate (R00355, EC 2.6.1.1). Catalysed by aspartate aminotransferase: TT_C1960.
  Oxaloacetate <=> Phosphoenolpyruvate. ATP + Oxaloacetate <=> ADP + Phosphoenolpyruvate + CO2 (R00341, EC 4.1.1.49). Catalysed by phosphoenolpyruvate carboxykinase (ATP): TT_C1709.
  Pyruvate <=> Phosphoenolpyruvate. ATP + Pyruvate + H2O <=> AMP + Phosphoenolpyruvate + Orthophosphate (R00199, EC 2.7.9.2). Catalysed by pyruvate, water dikinase: TT_C1136.
  Pyruvate <=> Phosphoenolpyruvate. ATP + Pyruvate <=> ADP + Phosphoenolpyruvate (R00200, EC 2.7.1.40). Catalysed by pyruvate kinase: TT_C1611.
  Pyruvate <=> Acetyl-CoA. Pyruvate + CoA + NAD+ <=> Acetyl-CoA + CO2 + NADH + H+ (R00209, EC 1.2.1.104). Catalysed by pyruvate dehydrogenase E1 component subunit alpha: TT_C0569; pyruvate dehydrogenase E1 component subunit beta: TT_C0568; pyruvate dehydrogenase E1 component: TT_C1801; dihydrolipoyl dehydrogenase: TT_C1700, TT_C1753; pyruvate dehydrogenase E2 component (dihydrolipoyllysine-residue acetyltransferase): TT_C1802.
  Pyruvate <=> Acetyl-CoA. 2 Reduced ferredoxin + Acetyl-CoA + CO2 + 2 H+ <=> 2 Oxidized ferredoxin + Pyruvate + CoA (R01196, EC 1.2.7.11). Catalysed by 2-oxoglutarate/2-oxoacid ferredoxin oxidoreductase subunit alpha: TT_C1591; 2-oxoglutarate/2-oxoacid ferredoxin oxidoreductase subunit beta: TT_C1592.
  4-Coumarate <=> 4-Hydroxystyrene. 4-Coumarate <=> 4-Hydroxystyrene + CO2 (R02952, EC 4.1.1.102). Catalysed by flavin prenyltransferase: TT_C1553.
  L-Tyrosine <=> 3-(4-Hydroxyphenyl)pyruvate. L-Tyrosine + 2-Oxoglutarate <=> 3-(4-Hydroxyphenyl)pyruvate + L-Glutamate (R00734, EC 2.6.1.1, 2.6.1.9). Catalysed by aspartate aminotransferase: TT_C1960; histidinol-phosphate aminotransferase: TT_C0060, TT_P0022.
  Isopentenyl diphosphate + Geranyl diphosphate <=> 2-cis,6-trans-Farnesyl diphosphate. Geranyl diphosphate + Isopentenyl diphosphate <=> 2-cis,6-trans-Farnesyl diphosphate + Diphosphate (R08528, EC 2.5.1.68). Catalysed by short-chain Z-isoprenyl diphosphate synthase: TT_C1551.
  Dimethylallyl diphosphate <=> tRNA containing 6-isopentenyladenosine. Dimethylallyl diphosphate + tRNA adenine <=> Diphosphate + tRNA containing 6-isopentenyladenosine (R01122, EC 2.5.1.75). Catalysed by tRNA dimethylallyltransferase: TT_C0204.
  Dimethylallyl diphosphate <=> 1-Hydroxy-2-methyl-2-butenyl 4-diphosphate. Dimethylallyl diphosphate + 2 Oxidized ferredoxin + H2O <=> 1-Hydroxy-2-methyl-2-butenyl 4-diphosphate + 2 Reduced ferredoxin + 2 H+ (R08210, EC 1.17.7.4). Catalysed by 4-hydroxy-3-methylbut-2-en-1-yl diphosphate reductase: lytB.
  Chorismate <=> 3-[(1-Carboxyvinyl)oxy]benzoate. Chorismate <=> 3-[(1-Carboxyvinyl)oxy]benzoate + H2O (R10666, EC 4.2.1.151). Catalysed by chorismate dehydratase: TT_C0451.
  3-[(1-Carboxyvinyl)oxy]benzoate <=> 6-Amino-6-deoxyfutalosine. S-Adenosyl-L-methionine + 3-[(1-Carboxyvinyl)oxy]benzoate + H2O <=> 6-Amino-6-deoxyfutalosine + L-Methionine + HCO3- (R10667, EC 2.5.1.120). Catalysed by aminodeoxyfutalosine synthase: TT_C0452.
  Dehypoxanthine futalosine <=> Cyclic dehypoxanthine futalosine. Dehypoxanthine futalosine + S-Adenosyl-L-methionine <=> Cyclic dehypoxanthine futalosine + 5'-Deoxyadenosine + L-Methionine (R08588, EC 1.21.98.1). Catalysed by cyclic dehypoxanthinyl futalosine synthase: TT_C0727.
  Cyclic dehypoxanthine futalosine <=> 1,4-Dihydroxy-6-naphthoate. Cyclic dehypoxanthine futalosine <=> 1,4-Dihydroxy-6-naphthoate + Glycerone (R08589, EC 4.1.99.29). Catalysed by 5,8-dihydroxy-2-naphthoate synthase: TT_C1203.
  6-Amino-6-deoxyfutalosine <=> Futalosine. 6-Amino-6-deoxyfutalosine + H2O <=> Futalosine + Ammonia (R10695, EC 3.5.4.40). Catalysed by aminodeoxyfutalosine deaminase: TT_C0517.
  Futalosine <=> Dehypoxanthine futalosine. Futalosine + H2O <=> Dehypoxanthine futalosine + Hypoxanthine (R08587, EC 3.2.2.26). Catalysed by futalosine hydrolase: TT_C0188.
  2-Oxoglutarate <=> (R)-2-Hydroxybutane-1,2,4-tricarboxylate. Acetyl-CoA + H2O + 2-Oxoglutarate <=> (R)-2-Hydroxybutane-1,2,4-tricarboxylate + CoA (R00271, EC 2.3.3.14). Catalysed by homocitrate synthase: TT_C1550.
  (R)-2-Hydroxybutane-1,2,4-tricarboxylate <=> (Z)-But-1-ene-1,2,4-tricarboxylate. (R)-2-Hydroxybutane-1,2,4-tricarboxylate <=> (Z)-But-1-ene-1,2,4-tricarboxylate + H2O (R03444, EC 4.2.1.114). Catalysed by methanogen homoaconitase large subunit: TT_C1547; methanogen homoaconitase small subunit: TT_C1546.
  2-Oxoglutarate <=> Succinyl-CoA. 2 Reduced ferredoxin + Succinyl-CoA + CO2 + 2 H+ <=> 2 Oxidized ferredoxin + 2-Oxoglutarate + CoA (R01197, EC 1.2.7.11, 1.2.7.3). Catalysed by 2-oxoglutarate/2-oxoacid ferredoxin oxidoreductase subunit alpha: TT_C1591; 2-oxoglutarate/2-oxoacid ferredoxin oxidoreductase subunit beta: TT_C1592.
  2-Oxoglutarate <=> Succinyl-CoA. 2-Oxoglutarate + CoA + NAD+ <=> Succinyl-CoA + CO2 + NADH + H+ (R08549, EC 1.2.1.105). Catalysed by 2-oxoglutarate dehydrogenase E1 component: TT_C1698; dihydrolipoyl dehydrogenase: TT_C1700, TT_C1753; 2-oxoglutarate dehydrogenase E2 component (dihydrolipoamide succinyltransferase): TT_C1699.
  L-Glutamate <=> 2-Oxoglutarate. 2 L-Glutamate + NADP+ <=> L-Glutamine + 2-Oxoglutarate + NADPH + H+ (R00114, EC 1.4.1.13). Catalysed by glutamate synthase (NADPH) large chain: TT_C1104.
  L-Glutamate <=> L-Glutamyl 5-phosphate. ATP + L-Glutamate <=> ADP + L-Glutamyl 5-phosphate (R00239, EC 2.7.2.11). Catalysed by glutamate 5-kinase: TT_C1563.
  L-Glutamate <=> N-Acetyl-L-glutamate. Acetyl-CoA + L-Glutamate <=> CoA + N-Acetyl-L-glutamate (R00259, EC 2.3.1.1). Catalysed by amino-acid N-acetyltransferase: TT_C1703; glutamate N-acetyltransferase / amino-acid N-acetyltransferase: TT_C0835.
  N-Acetyl-L-glutamate <=> N-Acetyl-L-glutamate 5-phosphate. ATP + N-Acetyl-L-glutamate <=> ADP + N-Acetyl-L-glutamate 5-phosphate (R02649, EC 2.7.2.8). Catalysed by acetylglutamate kinase: TT_C1586.
  Uroporphyrinogen I <=> Coproporphyrinogen I. Uroporphyrinogen I <=> Coproporphyrinogen I + 4 CO2 (R04972, EC 4.1.1.37). Catalysed by uroporphyrinogen decarboxylase: TT_C0232.
  Coproporphyrinogen III <=> Coproporphyrin III. Coproporphyrinogen III + 3 Oxygen <=> Coproporphyrin III + 3 Hydrogen peroxide (R04178, EC 1.3.3.15). Catalysed by protoporphyrinogen/coproporphyrinogen III oxidase: TT_C0230.
  Protoporphyrin <=> Magnesium protoporphyrin. ATP + Protoporphyrin + Magnesium cation + H2O <=> ADP + Orthophosphate + Magnesium protoporphyrin + 2 H+ (R03877, EC 6.6.1.1). Catalysed by magnesium chelatase subunit I: chlI (TT_C0268).
  Heme <=> Heme O. Heme + H2O + trans,trans-Farnesyl diphosphate <=> Heme O + Diphosphate (R07411, EC 2.5.1.141). Catalysed by heme o synthase: TT_C1673.
  3-Phospho-D-glycerate <=> 3-Phospho-D-glyceroyl phosphate. ATP + 3-Phospho-D-glycerate <=> ADP + 3-Phospho-D-glyceroyl phosphate (R01512, EC 2.7.2.3). Catalysed by phosphoglycerate kinase: TT_C0550.
  3-Phospho-D-glycerate <=> 3-Phosphonooxypyruvate. 3-Phospho-D-glycerate + NAD+ <=> 3-Phosphonooxypyruvate + NADH + H+ (R01513, EC 1.1.1.95). Catalysed by D-3-phosphoglycerate dehydrogenase / 2-oxoglutarate reductase: TT_C0586.
  L-Serine <=> Pyruvate. L-Serine <=> Pyruvate + Ammonia (R00220, EC 4.3.1.17, 4.3.1.19). Catalysed by L-serine dehydratase: TT_C0387, TT_C0667; threonine dehydratase: TT_C1708.
  L-Serine <=> O-Phospho-L-serine. O-Phospho-L-serine + H2O <=> L-Serine + Orthophosphate (R00582, EC 3.1.3.3). Catalysed by phosphoserine phosphatase: TT_C1695.
  L-Cystathionine <=> L-Homocysteine. L-Cystathionine + H2O <=> L-Homocysteine + Ammonia + Pyruvate (R01286, EC 4.4.1.13). Catalysed by cysteine-S-conjugate beta-lyase: TT_C1256.
  L-Homocysteine <=> L-Methionine. 5-Methyltetrahydrofolate + L-Homocysteine <=> Tetrahydrofolate + L-Methionine (R00946, EC 2.1.1.13). Catalysed by 5-methyltetrahydrofolate--homocysteine methyltransferase: TT_C0253.
  2-(2'-Methylthio)ethylmalic acid <=> 3-(2'-Methylthio)ethylmalic acid (R08620, EC 4.2.1.170). Catalysed by 3-isopropylmalate/(R)-2-methylmalate dehydratase large subunit: TT_C0865.
  2-Oxo-5-methylthiopentanoic acid <=> Homomethionine. 2-Oxo-5-methylthiopentanoic acid + L-Amino acid <=> Homomethionine + 2-Oxo acid (R08622, EC 2.6.1.-). Catalysed by branched-chain amino acid aminotransferase: TT_C1870.
  D-Glycerate <=> 2-Phospho-D-glycerate. D-Glycerate + ATP <=> 2-Phospho-D-glycerate + ADP (R08572, EC 2.7.1.165). Catalysed by glycerate 2-kinase: TT_C0124.
  2-Phospho-D-glycerate <=> Phosphoenolpyruvate. 2-Phospho-D-glycerate <=> Phosphoenolpyruvate + H2O (R00658, EC 4.2.1.11). Catalysed by enolase 1/2/3: TT_C1610.
  2-Phospho-D-glycerate <=> 3-Phospho-D-glycerate (R01518, EC 5.4.2.12). Catalysed by 2,3-bisphosphoglycerate-independent phosphoglycerate mutase: TT_C1888.
  Ammonia <=> L-Glutamine. L-Glutamine + H2O <=> L-Glutamate + Ammonia (R00256, EC 3.5.1.2, 6.3.5.5). Catalysed by carbamoyl-phosphate synthase large subunit: TT_C0247; carbamoyl-phosphate synthase small subunit: TT_C1706; phosphoribosylformylglycinamidine synthase subunit PurQ / glutaminase: TT_C1153.
  L-Proline <=> (S)-1-Pyrroline-5-carboxylate. L-Proline + NAD+ <=> (S)-1-Pyrroline-5-carboxylate + NADH + H+ (R01248, EC 1.5.1.2). Catalysed by pyrroline-5-carboxylate reductase: TT_C0500.
  L-Proline <=> (S)-1-Pyrroline-5-carboxylate. L-Proline + NADP+ <=> (S)-1-Pyrroline-5-carboxylate + NADPH + H+ (R01251, EC 1.5.1.2). Catalysed by pyrroline-5-carboxylate reductase: TT_C0500.
  L-Proline <=> (S)-1-Pyrroline-5-carboxylate. L-Proline + Quinone <=> (S)-1-Pyrroline-5-carboxylate + Hydroquinone (R01253, EC 1.5.5.2). Catalysed by proline dehydrogenase: TT_C1214.
  Phosphatidate <=> CDP-diacylglycerol. CTP + Phosphatidate <=> Diphosphate + CDP-diacylglycerol (R01799, EC 2.7.7.41). Catalysed by phosphatidate cytidylyltransferase: TT_C0505.
  Phosphatidate <=> 1-Acyl-sn-glycerol 3-phosphate. Phosphatidate + CoA <=> 1-Acyl-sn-glycerol 3-phosphate + Acyl-CoA (R02241, EC 2.3.1.51). Catalysed by 1-acyl-sn-glycerol-3-phosphate acyltransferase: TT_C0983.
  1,2-Diacyl-sn-glycerol <=> Phosphatidate. ATP + 1,2-Diacyl-sn-glycerol <=> ADP + Phosphatidate (R02240, EC 2.7.1.107). Catalysed by diacylglycerol kinase (ATP): TT_C0682.
  ADP <=> ATP. ATP + NDP <=> ADP + Nucleoside triphosphate (R00331, EC 2.7.4.6). Catalysed by nucleoside-diphosphate kinase: TT_C1798.
  L-Glutamate 5-semialdehyde <=> L-Glutamyl 5-phosphate. L-Glutamate 5-semialdehyde + Orthophosphate + NADP+ <=> L-Glutamyl 5-phosphate + NADPH + H+ (R03313, EC 1.2.1.41). Catalysed by glutamate-5-semialdehyde dehydrogenase: TT_C1564.
  N-Acetyl-L-glutamate 5-semialdehyde <=> N-Acetyl-L-glutamate 5-phosphate. N-Acetyl-L-glutamate 5-semialdehyde + Orthophosphate + NADP+ <=> N-Acetyl-L-glutamate 5-phosphate + NADPH + H+ (R03443, EC 1.2.1.38). Catalysed by N-acetyl-gamma-glutamyl-phosphate reductase: TT_C0836.
  S-Adenosylmethioninamine + Putrescine <=> Spermidine. S-Adenosylmethioninamine + Putrescine <=> 5'-Methylthioadenosine + Spermidine (R01920, EC 2.5.1.16). Catalysed by spermidine synthase: TT_C0472.
  sn-Glycerol 3-phosphate <=> Glycerone phosphate. sn-Glycerol 3-phosphate + NAD+ <=> Glycerone phosphate + NADH + H+ (R00842, EC 1.1.1.94). Catalysed by glycerol-3-phosphate dehydrogenase (NAD(P)+): TT_C1378.
  sn-Glycerol 3-phosphate <=> Glycerone phosphate. sn-Glycerol 3-phosphate + NADP+ <=> Glycerone phosphate + NADPH + H+ (R00844, EC 1.1.1.94). Catalysed by glycerol-3-phosphate dehydrogenase (NAD(P)+): TT_C1378.
  sn-Glycerol 3-phosphate <=> 1-Acyl-sn-glycerol 3-phosphate. Acyl phosphate + sn-Glycerol 3-phosphate <=> 1-Acyl-sn-glycerol 3-phosphate + Orthophosphate (R12241, EC 2.3.1.275). Catalysed by acyl phosphate:glycerol-3-phosphate acyltransferase: TT_C0558, TT_C0841.
  D-Ribulose 5-phosphate <=> D-Xylulose 5-phosphate (R01529, EC 5.1.3.1). Catalysed by ribulose-phosphate 3-epimerase: TT_C1898.
  2-Polyprenyl-6-methoxy-1,4-benzoquinone <=> 2-Polyprenyl-3-methyl-6-methoxy-1,4-benzoquinone. 2-Polyprenyl-6-methoxy-1,4-benzoquinone + S-Adenosyl-L-methionine <=> 2-Polyprenyl-3-methyl-6-methoxy-1,4-benzoquinone + S-Adenosyl-L-homocysteine (R08774). Catalysed by demethylmenaquinone methyltransferase / 2-methoxy-6-polyprenyl-1,4-benzoquinol methylase: ubiE.
  D-Fructose 6-phosphate <=> D-Fructose 1,6-bisphosphate. ATP + D-Fructose 6-phosphate <=> ADP + D-Fructose 1,6-bisphosphate (R00756, EC 2.7.1.11). Catalysed by 6-phosphofructokinase 1: TT_C1597.
  D-Fructose 1,6-bisphosphate <=> Glycerone phosphate + D-Glyceraldehyde 3-phosphate (R01068, EC 4.1.2.13). Catalysed by fructose 1,6-bisphosphate aldolase/phosphatase: TT_C0616; fructose-bisphosphate aldolase, class II: TT_C1414.
  D-Glyceraldehyde 3-phosphate <=> Glycerone phosphate (R01015, EC 5.3.1.1). Catalysed by triosephosphate isomerase (TIM): TT_C0581.
  D-Glyceraldehyde 3-phosphate <=> 3-Phospho-D-glyceroyl phosphate. D-Glyceraldehyde 3-phosphate + Orthophosphate + NAD+ <=> 3-Phospho-D-glyceroyl phosphate + NADH + H+ (R01061, EC 1.2.1.12). Catalysed by glyceraldehyde 3-phosphate dehydrogenase (phosphorylating): TT_C0549.
  D-Glyceraldehyde 3-phosphate + D-Fructose 6-phosphate <=> D-Erythrose 4-phosphate + D-Xylulose 5-phosphate. D-Fructose 6-phosphate + D-Glyceraldehyde 3-phosphate <=> D-Erythrose 4-phosphate + D-Xylulose 5-phosphate (R01067, EC 2.2.1.1). Catalysed by transketolase: TT_C1896.
  D-Glyceraldehyde 3-phosphate + Sedoheptulose 7-phosphate <=> D-Xylulose 5-phosphate + D-Ribose 5-phosphate. Sedoheptulose 7-phosphate + D-Glyceraldehyde 3-phosphate <=> D-Ribose 5-phosphate + D-Xylulose 5-phosphate (R01641, EC 2.2.1.1). Catalysed by transketolase: TT_C1896.
  D-Ribose 5-phosphate <=> 5-Phospho-alpha-D-ribose 1-diphosphate. ATP + D-Ribose 5-phosphate <=> AMP + 5-Phospho-alpha-D-ribose 1-diphosphate (R01049, EC 2.7.6.1). Catalysed by ribose-phosphate pyrophosphokinase: TT_C1184, TT_C1274.
  D-Ribose 5-phosphate <=> D-Ribulose 5-phosphate (R01056, EC 5.3.1.6). Catalysed by ribose 5-phosphate isomerase A: TT_C0932.
  D-Glyceraldehyde 3-phosphate + Sedoheptulose 7-phosphate <=> D-Erythrose 4-phosphate + D-Fructose 6-phosphate. Sedoheptulose 7-phosphate + D-Glyceraldehyde 3-phosphate <=> D-Erythrose 4-phosphate + D-Fructose 6-phosphate (R08575, EC 2.2.1.2). Catalysed by transaldolase: TT_C0701.
  D-Fructose 6-phosphate <=> D-Fructose 1,6-bisphosphate. D-Fructose 1,6-bisphosphate + H2O <=> D-Fructose 6-phosphate + Orthophosphate (R00762, EC 3.1.3.11). Catalysed by fructose 1,6-bisphosphate aldolase/phosphatase: TT_C0616; fructose-1,6-bisphosphatase II: TT_C1081.
  L-2-Aminoadipate <=> 2-Oxoadipate. L-2-Aminoadipate + 2-Oxoglutarate <=> 2-Oxoadipate + L-Glutamate (R01939, EC 2.6.1.39). Catalysed by 2-aminoadipate transaminase: TT_C0043.
  2-Oxoadipate <=> Glutaryl-CoA. 2-Oxoadipate + CoA + NAD+ <=> Glutaryl-CoA + CO2 + NADH + H+ (R01933, EC 1.2.1.-). Catalysed by dihydrolipoyl dehydrogenase: TT_C1700, TT_C1753; 2-oxoglutarate dehydrogenase E2 component (dihydrolipoamide succinyltransferase): TT_C1699.
  Glutaryl-CoA <=> Crotonoyl-CoA. Glutaryl-CoA + Electron-transferring flavoprotein <=> Crotonoyl-CoA + Reduced electron-transferring flavoprotein + CO2 (R02488, EC 1.3.8.6). Catalysed by glutaryl-CoA dehydrogenase: TT_C0435.
  Indole <=> L-Tryptophan. L-Serine + Indole <=> L-Tryptophan + H2O (R00674, EC 4.2.1.20). Catalysed by tryptophan synthase alpha chain: TT_C0729; tryptophan synthase beta chain: TT_C0730.
  S-Adenosyl-L-methionine <=> S-Adenosylmethioninamine. S-Adenosyl-L-methionine + H+ <=> S-Adenosylmethioninamine + CO2 (R00178, EC 4.1.1.50). Catalysed by S-adenosylmethionine decarboxylase: TT_C0473, TT_C1093.
  L-Arginine <=> Urea + L-Ornithine. L-Arginine + H2O <=> L-Ornithine + Urea (R00551, EC 3.5.3.1). Catalysed by arginase: TT_C1132.
  L-Arginine <=> Agmatine. L-Arginine <=> Agmatine + CO2 (R00566, EC 4.1.1.19). Catalysed by arginine decarboxylase: TT_C1277.
  N1-(3-Aminopropyl)agmatine <=> Spermidine. N1-(3-Aminopropyl)agmatine + H2O <=> Spermidine + Urea (R10347, EC 3.5.3.24). Catalysed by N1-aminopropylagmatine ureohydrolase: TT_C0764.
  Isocitrate <=> Oxalosuccinate. Isocitrate + NADP+ <=> Oxalosuccinate + NADPH + H+ (R01899, EC 1.1.1.42). Catalysed by isocitrate dehydrogenase: TT_C1172.
  Oxalosuccinate <=> 2-Oxoglutarate. Oxalosuccinate <=> 2-Oxoglutarate + CO2 (R00268, EC 1.1.1.42). Catalysed by isocitrate dehydrogenase: TT_C1172.
  (S)-Malate <=> Fumarate. (S)-Malate <=> Fumarate + H2O (R01082, EC 4.2.1.2). Catalysed by fumarate hydratase, class II: TT_C0190.
  D-Glucose 1-phosphate <=> alpha-D-Glucose 6-phosphate (R00959, EC 5.4.2.2). Catalysed by phosphoglucomutase: TT_C1630.
  alpha-D-Glucose 6-phosphate <=> beta-D-Glucose 6-phosphate (R02739, EC 5.3.1.9). Catalysed by glucose-6-phosphate isomerase: TT_C1710.
  alpha-D-Glucose 6-phosphate <=> beta-D-Fructose 6-phosphate (R02740, EC 5.3.1.9). Catalysed by glucose-6-phosphate isomerase: TT_C1710.
  alpha-D-Glucose 6-phosphate <=> D-Fructose 6-phosphate (R13199, EC 5.3.1.9). Catalysed by glucose-6-phosphate isomerase: TT_C1710.
  D-Glucose 1-phosphate <=> D-Glucose 6-phosphate (R08639, EC 5.4.2.2). Catalysed by phosphoglucomutase: TT_C1630.
  D-Glucose 6-phosphate <=> D-Glucose. ATP + D-Glucose <=> ADP + D-Glucose 6-phosphate (R00299, EC 2.7.1.2). Catalysed by glucokinase: TT_C1688.
  D-Glucose <=> D-Glucono-1,5-lactone. D-Glucose + Ubiquinone <=> D-Glucono-1,5-lactone + Ubiquinol (R06620, EC 1.1.5.2). Catalysed by quinoprotein glucose dehydrogenase: TT_C0202.
  D-Glucose 6-phosphate <=> D-Fructose 6-phosphate (R00771, EC 5.3.1.9). Catalysed by glucose-6-phosphate isomerase: TT_C1710.
  1D-myo-Inositol 3-phosphate <=> myo-Inositol. 1D-myo-Inositol 3-phosphate + H2O <=> myo-Inositol + Orthophosphate (R01187, EC 3.1.3.25). Catalysed by myo-inositol-1(or 4)-monophosphatase: TT_C1928.
  Starch <=> D-Glucose 1-phosphate. Starch + Orthophosphate <=> Amylose + D-Glucose 1-phosphate (R02111, EC 2.4.1.1). Catalysed by glycogen phosphorylase: TT_C0808; 4-alpha-glucanotransferase: TT_C0897.
  Starch <=> Maltose + Dextrin. Starch <=> Dextrin + Maltose (R02112, EC 3.2.1.133). Catalysed by cyclomaltodextrinase / maltogenic alpha-amylase / neopullulanase: TT_C1198.
  Maltodextrin <=> Maltose. Maltodextrin + H2O <=> Maltose (R11262, EC 3.2.1.133). Catalysed by cyclomaltodextrinase / maltogenic alpha-amylase / neopullulanase: TT_C1198.
  L-Homoserine <=> O-Succinyl-L-homoserine. Succinyl-CoA + L-Homoserine <=> CoA + O-Succinyl-L-homoserine (R01777, EC 2.3.1.46). Catalysed by homoserine O-acetyltransferase/O-succinyltransferase: TT_C0407.
  Succinate <=> Succinyl-CoA. ATP + Succinate + CoA <=> ADP + Orthophosphate + Succinyl-CoA (R00405, EC 6.2.1.5). Catalysed by succinyl-CoA synthetase alpha subunit: TT_C0169; succinyl-CoA synthetase beta subunit: TT_C0170.
  Succinate <=> Fumarate. Quinone + Succinate <=> Hydroquinone + Fumarate (R02164, EC 1.3.5.1). Catalysed by succinate dehydrogenase flavoprotein subunit: TT_C1090; succinate dehydrogenase iron-sulfur subunit: TT_C1089; succinate dehydrogenase cytochrome b subunit: TT_C1092; succinate dehydrogenase membrane anchor subunit: TT_C1091.
  L-Threonine <=> Glycine. L-Threonine <=> Glycine + Acetaldehyde (R00751, EC 4.1.2.48). Catalysed by threonine aldolase: TT_C0397.
  L-Threonine <=> 2-Oxobutanoate. L-Threonine <=> 2-Oxobutanoate + Ammonia (R00996, EC 4.3.1.19). Catalysed by threonine dehydratase: TT_C1708.
  Penicillin <=> 6-Aminopenicillanate. Penicillin + H2O <=> Carboxylate + 6-Aminopenicillanate (R02170, EC 3.5.1.11). Catalysed by penicillin G amidase: TT_C1972.
  Fe-coproporphyrin III <=> Coproporphyrin III. Fe-coproporphyrin III + 2 H+ <=> Coproporphyrin III + Fe2+ (R11329, EC 4.99.1.9). Catalysed by protoporphyrin/coproporphyrin ferrochelatase: TT_C0231.
  Aminofructose 6-phosphate <=> Iminoerythrose 4-phosphate. Aminofructose 6-phosphate + D-Ribose 5-phosphate <=> Iminoerythrose 4-phosphate + Sedoheptulose 7-phosphate (R06590, EC 2.2.1.1). Catalysed by transketolase: TT_C1896.
  AMP <=> ADP. ATP + AMP <=> 2 ADP (R00127, EC 2.7.4.3). Catalysed by adenylate kinase: TT_C1307.
  IMP <=> 1-(5'-Phosphoribosyl)-5-formamido-4-imidazolecarboxamide. IMP + H2O <=> 1-(5'-Phosphoribosyl)-5-formamido-4-imidazolecarboxamide (R01127, EC 3.5.4.10). Catalysed by phosphoribosylaminoimidazolecarboxamide formyltransferase / IMP cyclohydrolase: TT_C0561.
  IMP <=> Xanthosine 5'-phosphate. IMP + NAD+ + H2O <=> Xanthosine 5'-phosphate + NADH + H+ (R01130, EC 1.1.1.205). Catalysed by IMP dehydrogenase: TT_C0064.
  Xanthosine 5'-phosphate <=> Xanthine. Xanthosine 5'-phosphate + Diphosphate <=> Xanthine + 5-Phospho-alpha-D-ribose 1-diphosphate (R02142, EC 2.4.2.8). Catalysed by hypoxanthine phosphoribosyltransferase: TT_C1766.
  Xanthosine 5'-phosphate <=> Xanthosine. Xanthosine 5'-phosphate + H2O <=> Xanthosine + Orthophosphate (R02719, EC 3.1.3.5). Catalysed by 5'/3'-nucleotidase: surE (TT_C1625), surE (TT_P0028); 5'-nucleotidase / UDP-sugar diphosphatase: TT_C0964.
  Xanthosine <=> Xanthine. Xanthosine + Orthophosphate <=> Xanthine + alpha-D-Ribose 1-phosphate (R02297, EC 2.4.2.1). Catalysed by purine-nucleoside phosphorylase: TT_C0194; purine-nucleoside phosphorylase: TT_C1070.
  Sulfate <=> Adenylyl sulfate. ATP + Sulfate <=> Diphosphate + Adenylyl sulfate (R00529, EC 2.7.7.4). Catalysed by sulfate adenylyltransferase: TT_C0307.
  L-Asparagine <=> L-Aspartate. ATP + L-Aspartate + L-Glutamine + H2O <=> AMP + Diphosphate + L-Asparagine + L-Glutamate (R00578, EC 6.3.5.4). Catalysed by asparagine synthase (glutamine-hydrolysing): TT_C0282.
  (S)-Lactate <=> Pyruvate. (S)-Lactate + NAD+ <=> Pyruvate + NADH + H+ (R00703, EC 1.1.1.27). Catalysed by L-lactate dehydrogenase: TT_C0748.
  5-Phosphoribosylamine <=> 5-Phospho-alpha-D-ribose 1-diphosphate. 5-Phosphoribosylamine + Diphosphate + L-Glutamate <=> L-Glutamine + 5-Phospho-alpha-D-ribose 1-diphosphate + H2O (R01072, EC 2.4.2.14). Catalysed by amidophosphoribosyltransferase: TT_C1156.
  L-Leucine <=> 4-Methyl-2-oxopentanoate. L-Leucine + 2-Oxoglutarate <=> 4-Methyl-2-oxopentanoate + L-Glutamate (R01090, EC 2.6.1.42). Catalysed by branched-chain amino acid aminotransferase: TT_C1870.
  Butanoyl-CoA <=> Crotonoyl-CoA. Butanoyl-CoA + FAD <=> FADH2 + Crotonoyl-CoA (R01175, EC 1.3.8.1, 1.3.8.7). Catalysed by butyryl-CoA dehydrogenase: TT_C0238; acyl-CoA dehydrogenase: TT_C0779.
  beta-D-Glucose <=> beta-D-Glucose 6-phosphate. ATP + beta-D-Glucose <=> ADP + beta-D-Glucose 6-phosphate (R01600, EC 2.7.1.2). Catalysed by glucokinase: TT_C1688.
  Apo-[acyl-carrier protein] <=> Acyl-carrier protein. CoA + Apo-[acyl-carrier protein] <=> Adenosine 3',5'-bisphosphate + Acyl-carrier protein (R01625, EC 2.7.8.7). Catalysed by holo-[acyl-carrier protein] synthase: TT_C1022.
  alpha-D-Glucose <=> alpha-D-Glucose 6-phosphate. ATP + alpha-D-Glucose <=> ADP + alpha-D-Glucose 6-phosphate (R01786, EC 2.7.1.2). Catalysed by glucokinase: TT_C1688.
  Homoisocitrate <=> 2-Oxoadipate. Homoisocitrate + NAD+ <=> 2-Oxoadipate + CO2 + NADH + H+ (R01934, EC 1.1.1.87). Catalysed by homoisocitrate dehydrogenase: TT_C1012.
  Prunasin <=> Mandelonitrile. Prunasin + H2O <=> Mandelonitrile + D-Glucose (R02558, EC 3.2.1.21). Catalysed by beta-glucosidase: TT_P0042.
  Prunasin <=> Amygdalin. Prunasin + D-Glucose <=> Amygdalin + H2O (R02985, EC 3.2.1.21). Catalysed by beta-glucosidase: TT_P0042.
  (S)-2-Methylbutanoyl-CoA <=> 2-Methylbut-2-enoyl-CoA. (S)-2-Methylbutanoyl-CoA + Acceptor <=> 2-Methylbut-2-enoyl-CoA + Reduced acceptor (R03172, EC 1.3.8.1, 1.3.8.7). Catalysed by butyryl-CoA dehydrogenase: TT_C0238; acyl-CoA dehydrogenase: TT_C0779.
  Links (S)-2-Methylbutanoyl-CoA and CoA. (S)-2-Methylbutanoyl-CoA + Enzyme N6-(dihydrolipoyl)lysine <=> CoA + [Dihydrolipoyllysine-residue (2-methylpropanoyl)transferase] S-(2-methylbutanoyl)dihydrolipoyllysine (R03174, EC 2.3.1.168). Catalysed by 2-oxoisovalerate dehydrogenase E2 component (dihydrolipoyl transacylase): TT_C1754.
  5-Phosphoribosylamine <=> 5'-Phosphoribosylglycinamide. ATP + 5-Phosphoribosylamine + Glycine <=> ADP + Orthophosphate + 5'-Phosphoribosylglycinamide (R04144, EC 6.3.4.13). Catalysed by phosphoribosylamine---glycine ligase: TT_C0460.
  5'-Phosphoribosylglycinamide <=> 5'-Phosphoribosyl-N-formylglycinamide. 10-Formyltetrahydrofolate + 5'-Phosphoribosylglycinamide <=> Tetrahydrofolate + 5'-Phosphoribosyl-N-formylglycinamide (R04325, EC 2.1.2.2). Catalysed by phosphoribosylglycinamide formyltransferase 1: TT_C0459.
  5'-Phosphoribosyl-N-formylglycinamide <=> 2-(Formamido)-N1-(5'-phosphoribosyl)acetamidine. ATP + 5'-Phosphoribosyl-N-formylglycinamide + L-Glutamine + H2O <=> ADP + Orthophosphate + 2-(Formamido)-N1-(5'-phosphoribosyl)acetamidine + L-Glutamate (R04463, EC 6.3.5.3). Catalysed by phosphoribosylformylglycinamidine synthase subunit PurS: TT_C1152; phosphoribosylformylglycinamidine synthase subunit PurQ / glutaminase: TT_C1153; phosphoribosylformylglycinamidine synthase subunit PurL: TT_C1155.
  2-(Formamido)-N1-(5'-phosphoribosyl)acetamidine <=> Aminoimidazole ribotide. ATP + 2-(Formamido)-N1-(5'-phosphoribosyl)acetamidine <=> ADP + Orthophosphate + Aminoimidazole ribotide (R04208, EC 6.3.3.1). Catalysed by phosphoribosylformylglycinamidine cyclo-ligase: TT_C1619.
  Aminoimidazole ribotide <=> 5-Carboxyamino-1-(5-phospho-D-ribosyl)imidazole. ATP + Aminoimidazole ribotide + HCO3- <=> ADP + Orthophosphate + 5-Carboxyamino-1-(5-phospho-D-ribosyl)imidazole (R07404, EC 6.3.4.18). Catalysed by 5-(carboxyamino)imidazole ribonucleotide synthase: TT_C0137.
  5-Carboxyamino-1-(5-phospho-D-ribosyl)imidazole <=> 1-(5-Phospho-D-ribosyl)-5-amino-4-imidazolecarboxylate (R07405, EC 5.4.99.18). Catalysed by 5-(carboxyamino)imidazole ribonucleotide mutase: TT_C0138.
  1-(5-Phospho-D-ribosyl)-5-amino-4-imidazolecarboxylate <=> 1-(5'-Phosphoribosyl)-5-amino-4-(N-succinocarboxamide)-imidazole. ATP + 1-(5-Phospho-D-ribosyl)-5-amino-4-imidazolecarboxylate + L-Aspartate <=> ADP + Orthophosphate + 1-(5'-Phosphoribosyl)-5-amino-4-(N-succinocarboxamide)-imidazole (R04591, EC 6.3.2.6). Catalysed by phosphoribosylaminoimidazole-succinocarboxamide synthase: TT_C1151.
  1-(5'-Phosphoribosyl)-5-amino-4-(N-succinocarboxamide)-imidazole <=> 1-(5'-Phosphoribosyl)-5-amino-4-imidazolecarboxamide. 1-(5'-Phosphoribosyl)-5-amino-4-(N-succinocarboxamide)-imidazole <=> Fumarate + 1-(5'-Phosphoribosyl)-5-amino-4-imidazolecarboxamide (R04559, EC 4.3.2.2). Catalysed by adenylosuccinate lyase: TT_C1149.
  1-(5'-Phosphoribosyl)-5-amino-4-imidazolecarboxamide <=> 1-(5'-Phosphoribosyl)-5-formamido-4-imidazolecarboxamide. 10-Formyltetrahydrofolate + 1-(5'-Phosphoribosyl)-5-amino-4-imidazolecarboxamide <=> Tetrahydrofolate + 1-(5'-Phosphoribosyl)-5-formamido-4-imidazolecarboxamide (R04560, EC 2.1.2.3). Catalysed by phosphoribosylaminoimidazolecarboxamide formyltransferase / IMP cyclohydrolase: TT_C0561.
  Homoisocitrate <=> (Z)-But-1-ene-1,2,4-tricarboxylate. Homoisocitrate <=> (Z)-But-1-ene-1,2,4-tricarboxylate + H2O (R04371, EC 4.2.1.114). Catalysed by methanogen homoaconitase large subunit: TT_C1547; methanogen homoaconitase small subunit: TT_C1546.
  2-Octaprenyl-6-methoxy-1,4-benzoquinone <=> 2-Octaprenyl-3-methyl-6-methoxy-1,4-benzoquinone. 2-Octaprenyl-6-methoxy-1,4-benzoquinone + S-Adenosyl-L-methionine <=> 2-Octaprenyl-3-methyl-6-methoxy-1,4-benzoquinone + S-Adenosyl-L-homocysteine (R04990). Catalysed by demethylmenaquinone methyltransferase / 2-methoxy-6-polyprenyl-1,4-benzoquinol methylase: ubiE.
  D-Fructose <=> D-Fructose 6-phosphate. ATP + D-Fructose <=> ADP + D-Fructose 6-phosphate (R00760, EC 2.7.1.4). Catalysed by fructokinase: TT_C0630.
  Sucrose <=> D-Fructose. Sucrose + H2O <=> D-Fructose + D-Glucose (R00801, EC 3.2.1.20). Catalysed by alpha-glucosidase: TT_C0107, TT_C1283, TT_P0221.
  (S)-3-Methyl-2-oxopentanoic acid + Enzyme N6-(lipoyl)lysine <=> [Dihydrolipoyllysine-residue (2-methylpropanoyl)transferase] S-(2-methylbutanoyl)dihydrolipoyllysine + CO2 (R04225, EC 1.2.4.4). Catalysed by 2-oxoisovalerate dehydrogenase E1 component subunit alpha: TT_C1757; 2-oxoisovalerate dehydrogenase E1 component subunit beta: TT_C1756.
  Prephytoene diphosphate <=> all-trans-Phytoene + Diphosphate (R07270, EC 2.5.1.32). Catalysed by 15-cis-phytoene synthase: TT_P0057.
  Enzyme N6-(dihydrolipoyl)lysine + NAD+ <=> Enzyme N6-(lipoyl)lysine + NADH + H+ (R07618, EC 1.8.1.4). Catalysed by dihydrolipoyl dehydrogenase: TT_C1700, TT_C1753.

Other genes on the map:
  TT_C0304: pyruvate phosphate dikinase [K01006; EC 2.7.9.1]
  plsX (TT_C1384): plsX protein [K03621; EC 2.3.1.274]
  TT_C1541: acetylglutamate kinase [K05828; EC 2.7.2.17, 2.7.2.19]
  TT_C1542: N-acetyl-gamma-glutamyl-phosphate reductase [K05829; EC 1.2.1.103, 1.2.1.106]
  TT_C1393: acetylornithine aminotransferase/N-acetyllysine aminotransferase [K05830; EC 2.6.1.118, 2.6.1.124]

Modules complete in this genome:
  Valine/isoleucine biosynthesis, pyruvate => valine / 2-oxobutanoate => isoleucine (M00019)
  Tryptophan biosynthesis, chorismate => tryptophan (M00023)
  C10-C20 isoprenoid biosynthesis, bacteria (M00364)
  Histidine biosynthesis, PRPP => histidine (M00026)
  Glyoxylate cycle (M00012)
  Threonine biosynthesis, aspartate => homoserine => threonine (M00018)
  C5 isoprenoid biosynthesis, non-mevalonate pathway (M00096)
  Lycopene biosynthesis, geranylgeranyl-PP => lycopene (M00097)
  Leucine biosynthesis, 2-oxoisovalerate => 2-oxoisocaproate (M00432)
  Zeaxanthin biosynthesis, lycopene => beta-carotene => zeaxanthin (M01045)
